AGORA2 Escherichia coli KTE122: Geraniol degradation
Organism: Escherichia coli KTE122
4 reactions and 11 genes.

1. geranyl-diphosphate diphosphate-lyase [(3R)-linalool-forming]
   Geranyl diphosphate + H2O <=> (3R)-Linalool + Diphosphate  (cytosol)
   Genes: WP_001309396.1 or WIK_RS15295

2. geranial:NAD+ oxidoreductase
   H2O + NAD+ + trans-Citral <=> Geranic acid + 2 H+ + NADH  (cytosol)
   Genes: WIK_RS01095 or WP_000799946.1 or WP_001289182.1

3. 3-hydroxy-5-methylhex-4-enoyl-CoA:NAD+ oxidoreductase
   3-Hydroxy-5-methylhex-4-enoyl-CoA + NAD+ <=> 5-Methyl-3-oxo-4-hexenoyl-CoA + H+ + NADH  (cytosol)
   Genes: WIK_RS06675 or WIK_RS22565

4. 3-hydroxy-3-(4-methylpent-3-en-1-yl)glutaryl-CoA acetate-lyase
   3-Hydroxy-3-(4-methylpent-3-en-1-yl)glutaryl-CoA <=> 7-Methyl-3-oxo-6-octenoyl-CoA + Acetate  (cytosol)
   Genes: WP_000224714.1 or WIK_RS02090 or WP_001149834.1 or WIK_RS09475